One subsystem of Generated by homology with MetaCyc database (JunGeng/Microbiota-D3), a genome-scale metabolic model of Lachnospiraceae bacterium 1 4 56FAA: 12 reactions and 10 genes.

reaction | equation | compartment | EC | gene rule | PMID
cobalt-precorrin-8 methylmutase | cobalt-precorrin-8 -> cobyrinate + H+ | system | 5.4.99.60 | WP_117551006.1 | -
cobyrinate a,c-diamide synthase;cobyrinate A,C-diamide synthase | 2 ATP + cobyrinate + 2 L-glutamine + 2 H2O -> 2 ADP + cob(II)yrinate a,c-diamide + 2 L-glutamate + 2 H+ + 2 phosphate | system | 6.3.5.11 | WP_009267597.1 | -
cobalt-precorrin-3 (C17)-methyltransferase;cobalt-precorrin 3 methyltransferase | cobalt-precorrin-3 + S-Adenosyl-L-methionine -> S-adenosyl-L-homocysteine + cobalt-precorrin-4 | system | - | WP_009267599.1 | -
cobalt precorrin-4 (C11)-methyltransferase | cobalt-precorrin-4 + S-Adenosyl-L-methionine -> S-adenosyl-L-homocysteine + cobalt-precorrin-5A + H+ | system | 2.1.1.271 | WP_009267600.1 | 9665173
cobalt-precorrin 5A hydrolase | cobalt-precorrin-5A + H2O -> acetaldehyde + cobalt-precorrin-5B + H+ | system | 3.7.1.12 | WP_009267611.1 | -
cobalt-precorrin-5B (C1)-methyltransferase | cobalt-precorrin-5B + S-Adenosyl-L-methionine -> S-adenosyl-L-homocysteine + cobalt-precorrin-6A | system | 2.1.1.195 | WP_044954860.1 | -
cobalt-precorrin-6A reductase | cobalt-precorrin-6A + NADH -> cobalt-precorrin-6B + NAD+ | system | 1.3.1.106 | WP_009267610.1 | -
cobalt-precorrin-6B (C15)-methyltransferase [decarboxylating] | cobalt-precorrin-6B + H+ + S-Adenosyl-L-methionine -> S-adenosyl-L-homocysteine + CO2 + cobalt-precorrin-7 | system | 2.1.1.196 | WP_009267598.1 | -
uroporphyrinogen-III C-methyltransferase;uroporphyrin-III (C2)-methyltransferase;S-adenosyl-L-methionine:uroporphyrinogen-III C-methyltransferase;uroporphyrinogen-III (C2)-methyltransferase | S-Adenosyl-L-methionine + uroporphyrinogen-III -> S-adenosyl-L-homocysteine + precorrin-1 + H+ | system | - | WP_009267588.1 | -
uroporphyrinogen-III (C7)-methyltransferase;uroporphyrin-III (C7)-methyltransferase;precorrin-1 C-methyltransferase;S-adenosyl-L-methionine:precorrin-1 C-methyltransferase | precorrin-1 + S-Adenosyl-L-methionine -> S-adenosyl-L-homocysteine + precorrin-2 | system | - | WP_009267588.1 | -
precorrin-2 dehydrogenase | precorrin-2 + NAD+ -> NADH + 2 H+ + sirohydrochlorin | system | 1.3.1.76 | WP_009267588.1 | -
sirohydrochlorin cobaltochelatase | Co2+ + sirohydrochlorin -> cobalt-sirohydrochlorin + 2 H+ | system | 4.99.1.3 | WP_009267604.1 | -

Genes: WP_009267588.1, WP_009267604.1, WP_009267597.1, WP_117551006.1, WP_009267598.1, WP_009267610.1, WP_044954860.1, WP_009267611.1, WP_009267600.1, WP_009267599.1

Subsystem: cob(II)yrinate a,c-diamide biosynthesis I (early cobalt insertion)